AGORA2 Salmonella enterica subsp enterica serovar Agona str 40 E 08: Others
Organism: Salmonella enterica subsp enterica serovar Agona str 40 E 08
7 reactions and 10 genes.

reaction | equation | compartment | EC | gene rule | PMID
CRNCDH: Carnityl-CoA dehydratse | L-Carnitinyl-CoA <=> crotonobetainyl-CoA + H2O | cytosol | 4.2.1.149 | WP_000004376.1 or SA40A_RS21780 | -
DHBS: 2,3-dihydroxybenzoate adenylate synthase | 2,3-Dihydroxybenzoate + ATP + H+ => (2,3-Dihydroxybenzoyl)adenylate + Diphosphate | cytosol | 2.7.7.58 | SA40A_RS11560 | -
PARGIH: Protein arginine iminohydrolase | L-Arginyl-Protein + H2O + H+ <=> Ammonium + Protein L-citrulline | cytosol | - | SA40A_RS11215 | -
PRODTHLOX: NADPH protein-disulfide oxidoreductase | NADP+ + Protein dithiol <=> H+ + NADPH + Protein disulfide | cytosol | - | SA40A_RS14285 | -
TCBO: Tricarballylate oxidase | Ubiquinone-8 + Tricarballylate => cis-Aconitate + Ubiquinol-8 | cytosol | - | SA40A_RS10020 and SA40A_RS10025 | -
TPRDPCOAS: triphosphoribosyl-dephospho-CoA synthase | ATP + Dephospho-CoA + H+ <=> Adenine + 2-(5-triphosphoribosyl)-3-dephospho-CoA | cytosol | - | SA40A_RS20260 or WP_000706208.1 | -
TRDOXOX: Peptide-methionine thioredoxin-disulfide S-oxidoreductase | H2O + Peptide-L-methionine + Oxidized thioredoxin <=> Peptide-L-methionine (R)-S-oxide + Reduced thioredoxin | cytosol | - | SA40A_RS13380 | -